A KEGG organism pathway
Organism: Streptococcus pneumoniae SPN994039 (serotype 3) (Prokaryotes > Bacteria > Bacilli > Streptococcus)
The steps and any description are KEGG's general ones. This genome's genes are matched to them by orthology.

Reactions
- L-Aspartate => L-Asparagine. ATP + L-Aspartate + Ammonia <=> AMP + Diphosphate + L-Asparagine (R00483, EC 6.3.1.1). Catalysed by aspartate--ammonia ligase: asnA (SPN994039_17240).
- L-Asparagine => L-Aspartate. L-Asparagine + H2O <=> L-Aspartate + Ammonia (R00485, EC 3.5.1.1). Catalysed by L-asparaginase: asnB (SPN994039_17510).
- Glycine <=> L-Serine. 5,10-Methylenetetrahydrofolate + Glycine + H2O <=> Tetrahydrofolate + L-Serine (R00945, EC 2.1.2.1). Catalysed by glycine hydroxymethyltransferase: glyA (SPN994039_09120).

Name of this pathway: Cyanoamino acid metabolism - Streptococcus pneumoniae SPN994039 (serotype 3)
KEGG pathway spno00460
Class: Metabolism > Metabolism of other amino acids
